GCA_000828055.2 (dienerlab/2026_strain_course): glycogen biosynthesis III (from alpha-maltose 1-phosphate)
Organism: an organism or community that the file does not name
16 reactions and 8 genes.

1. alpha-D-Glucose 1-phosphate 1,6-phosphomutase (rxn00704_c0), EC 5.4.2.2
   Glucose-1-phosphate <=> D-glucose-6-phosphate  (cytosol)
   Genes: CP010523_2_1633 or CP010523_2_1637 or CP010523_2_3658
   KEGG R08639; MetaNetX MNXR102548

2. D-Ribose 1,5-phosphomutase (rxn00778_c0), EC 5.4.2.2
   Ribose 1-phosphate <=> ribose-5-phosphate  (cytosol)
   Genes: CP010523_2_1633 or CP010523_2_1637 or CP010523_2_3658 or CP010523_2_4397
   MetaNetX MNXR106810

3. Maltose alpha-D-glucosylmutase (rxn01134_c0), EC 5.4.99.16
   Maltose <=> TRHL  (cytosol)
   Genes: CP010523_2_2381 or CP010523_2_4594
   KEGG R01557, R06218; MetaNetX MNXR101757

4. Maltose alpha-D-glucosylmutase (rxn15225_c0), EC 5.4.99.16
   alpha-Maltose <=> TRHL  (cytosol)
   Genes: CP010523_2_2381 or CP010523_2_4594

5. Maltose alpha-D-glucosylmutase (rxn15226_c0), EC 5.4.99.16
   beta-Maltose <=> TRHL  (cytosol)
   Genes: CP010523_2_2381 or CP010523_2_4594

6. Trehalose-6-phosphate phosphohydrolase (rxn02004_c0), EC 3.1.3.12
   H2O + Trehalose 6-phosphate => Phosphate + TRHL  (cytosol)
   Genes: CP010523_2_1786
   KEGG R02778, R06228; MetaNetX MNXR104926

7. alpha-D-Hexose 1-phosphate 1,6-phosphomutase (rxn02379_c0), EC 5.4.2.2
   alpha-D-Hexose 1-phosphate <=> alpha-D-Hexose 6-phosphate  (cytosol)
   Genes: CP010523_2_1633 or CP010523_2_1637 or CP010523_2_3658
   KEGG R03319; MetaNetX MNXR108091

8. 1,4-alpha-glucan branching enzyme (glycogen -> bglycogen) (rxn08605_c0), EC 2.4.1.18
   branching glycogen => Glycogen  (cytosol)
   Genes: CP010523_2_311

9. 1,4-alpha-glucan branching enzyme (rxn09399_c0), EC 2.4.1.18
   Amylose <=> Glycogen  (cytosol)
   Genes: CP010523_2_311

10. alpha-D-glucose 1,6-phosphomutase (rxn12204_c0), EC 5.4.2.2
   Glucose-1-phosphate <=> beta-D-Glucose 6-phosphate  (cytosol)
   Genes: CP010523_2_1633 or CP010523_2_1637 or CP010523_2_3658

11. D-Ribose 1,5-phosphomutase (rxn15115_c0), EC 5.4.2.2
   Ribose 1-phosphate <=> alpha-D-Ribose 5-phosphate  (cytosol)
   Genes: CP010523_2_1633 or CP010523_2_1637 or CP010523_2_3658 or CP010523_2_4397

12. 6-O-mycolyl-trehalose-6-phosphatase (rxn26560_c0), EC 3.1.3.12
   H2O + 6-O-mycolyl-trehalose-6-phosphate-c0 => Phosphate + alpha,alpha'-Trehalose 6-mycolate  (cytosol)
   Genes: CP010523_2_1786

13. 6-O-cis-methoxy-mycolyl-trehalose-6-phosphatase (rxn26561_c0), EC 3.1.3.12
   H2O + 6-O-cis-methoxy-mycolyl-trehalose 6-phosphate => Phosphate + trehalose-cis-methoxy-mono-mycolate  (cytosol)
   Genes: CP010523_2_1786

14. 6-O-trans-methoxy-mycolyl-trehalose-6-phosphatase (rxn26562_c0), EC 3.1.3.12
   H2O + 6-O-trans-methoxy-mycolyl-trehalose 6-phosphate => Phosphate + trehalose-trans-methoxy-mono-mycolate  (cytosol)
   Genes: CP010523_2_1786

15. 6-O-cis-keto-mycolyl-trehalose-6-phosphatase (rxn26563_c0), EC 3.1.3.12
   H2O + 6-O-cis-keto-mycolyl-trehalose 6-phosphate => Phosphate + trehalose-cis-keto-mono-mycolate  (cytosol)
   Genes: CP010523_2_1786

16. 6-O-trans-keto-mycolyl-trehalose-6-phosphatase (rxn26564_c0), EC 3.1.3.12
   H2O + 6-O-trans-keto-mycolyl-trehalose 6-phosphate => Phosphate + trehalose-trans-keto-mono-mycolate  (cytosol)
   Genes: CP010523_2_1786

Genes: CP010523_2_1633, CP010523_2_1637, CP010523_2_3658, CP010523_2_4397, CP010523_2_2381, CP010523_2_4594, CP010523_2_1786, CP010523_2_311